AGORA2 Escherichia coli O157 H7 str EC1212: Glycine, serine, alanine, and threonine metabolism
Organism: Escherichia coli O157 H7 str EC1212
20 reactions and 23 genes.

reaction | equation | compartment | EC | gene rule | PMID
ASPKi: aspartate kinase, irreversible | L-aspartate + ATP -> 4-Phospho-L-aspartate + ADP | cytosol | - | 941435.3.1892.peg or 941435.3.2305.peg or 941435.3.2388.peg | -
ASAD: aspartate-semialdehyde dehydrogenase | L-Aspartate 4-semialdehyde + NADP+ + phosphate <-> 4-Phospho-L-aspartate + H+ + NADPH | cytosol | 1.2.1.11 | 941435.3.3014_2.peg | -
CHOLD: choline dehydrogenase | Choline + NAD+ -> betaine aldehyde + H+ + NADH | cytosol | 1.1.1.-, 1.1.1.1 | ECOD_RS20930 | -
BETALDHx: betaine-aldehyde dehydrogenase | betaine aldehyde + H2O + NAD+ -> glycine betaine + 2 H+ + NADH | cytosol | 1.2.1.8 | ECOD_RS20935 | -
BETALDHy: betaine-aldehyde dehydrogenase | betaine aldehyde + H2O + NADP+ -> glycine betaine + 2 H+ + NADPH | cytosol | 1.2.1.8 | ECOD_RS20935 | -
HSDx: homoserine dehydrogenase (NADH) | L-homoserine + NAD+ <-> L-Aspartate 4-semialdehyde + H+ + NADH | cytosol | 1.1.1.3 | 941435.3.1892_1.peg or 941435.3.2388_1.peg | -
HSDy: homoserine dehydrogenase (NADPH) | L-homoserine + NADP+ <-> L-Aspartate 4-semialdehyde + H+ + NADPH | cytosol | 1.1.1.3 | 941435.3.1892.peg or 941435.3.2388.peg | -
HSK: homoserine kinase | ATP + L-homoserine -> ADP + H+ + O-phosphonato-L-homoserine(2-) | cytosol | 2.7.1.39 | 941435.3.1891_6.peg | -
THRS: Threonine Synthase | H2O + O-phosphonato-L-homoserine(2-) -> phosphate + L-threonine | cytosol | 4.2.3.1 | 941435.3.1890.peg | -
THRAi: Threonine aldolase | L-threonine -> Acetaldehyde + Glycine | cytosol | - | 941435.3.565.peg | -
GCCa: glycine-cleavage complex | Glycine + H+ + Lipoylprotein -> S-Aminomethyldihydrolipoylprotein + CO2 | cytosol | 1.4.4.2 | ECOD_RS05865 | -
GCCb: glycine cleavage complex | S-Aminomethyldihydrolipoylprotein + 5,6,7,8-Tetrahydrofolate -> Dihydrolipolprotein + 5,10-Methylenetetrahydrofolate + Ammonium | cytosol | 2.1.2.10 | ECOD_RS05860 and ECOD_RS05855 | -
GCCc: glycine-cleavage complex | Dihydrolipolprotein + NAD+ -> H+ + Lipoylprotein + NADH | cytosol | 1.8.1.4 | ECOD_RS16900 or (ECOD_RS05860 and ECOD_RS05865) or unknown genes and ECOD_RS05860) | -
GHMT2r: Glycine Hydroxymethyltransferase, Reversible | L-serine + 5,6,7,8-Tetrahydrofolate <-> Glycine + H2O + 5,10-Methylenetetrahydrofolate | cytosol | 2.1.2.1 | 941435.3.3867.peg | -
GLYAT: glycine C-acetyltransferase | Acetyl-CoA + Glycine <-> L-2-amino-3-oxobutanoic acid + CoA | cytosol | 2.3.1.29 | 941435.3.2775_4.peg | -
THRD: L-threonine dehydrogenase | NAD+ + L-threonine -> L-2-amino-3-oxobutanoic acid + H+ + NADH | cytosol | 1.1.1.103 | 941435.3.2776.peg | -
THRD_L: L-Threonine Deaminase | L-threonine -> 2-Oxobutanoate + Ammonium | cytosol | 4.3.1.19 | 941435.3.2569_3.peg or 941435.3.4474_2.peg | -
PSERT: Phosphoserine Transaminase | 3-phosphonatooxypyruvate(3-) + L-glutamate -> 2-Oxoglutarate + O-Phospho-L-serine | cytosol | 2.6.1.52 | 941435.3.527_2.peg | -
PSP_L: Phosphoserine Phosphatase (L-Serine) | H2O + O-Phospho-L-serine -> phosphate + L-serine | cytosol | 3.1.3.3 | 941435.3.1909_4.peg | -
SERD_D: d_Serine deaminase | D-serine -> Ammonium + Pyruvate | cytosol | 4.3.1.18 | ECOD_RS20500 | -